Path2Models BMID000000141395: Valine, leucine and isoleucine biosynthesis
Organism: Methylobacterium extorquens (strain PA1)
24 reactions and 24 genes.
The model assigns no subsystems; reactions are grouped by the KEGG pathway of their KEGG reaction, so a group may be only a fragment of its pathway. Arrows are two-way because the pipeline did not curate directions.

1. R03898, EC 4.2.1.35
   H2O + citraconate(2-) ⇌ D-erythro-3-methylmalate(2-)  (intracellular)
   Genes: Mext_0296 or Mext_4355

2. (2R,3S)-3-methylmalate:NAD+ oxidoreductase, EC 1.1.1.85, 1.1.1.n5
   NADH(2-) + CO(2) + 2-oxobutanoate ⇌ D-erythro-3-methylmalate(2-) + NAD(+)  (intracellular)
   Genes: Mext_2524

3. 3-Isopropylmalate:NAD+ oxidoreductase, EC 1.1.1.85
   H(+) + NADH(2-) + (2S)-2-isopropyl-3-oxosuccinate(2-) ⇌ NAD(+) + (2R,3S)-3-isopropylmalate(2-)  (intracellular)
   Genes: Mext_2524 or MetaCyc_GI32_2570_MONOMER

4. 3-Isopropylmalate hydro-lyase, EC 4.2.1.33
   (2R,3S)-3-isopropylmalate(2-) ⇌ 2-isopropylmaleate(2-) + H2O  (intracellular)
   Genes: Mext_0296 or Mext_4355 or MetaCyc_GI32_301_MONOMER or MetaCyc_GI32_4413_MONOMER

5. 2-Isopropylmalate hydro-lyase, EC 4.2.1.33
   (2S)-2-isopropylmalate(2-) ⇌ 2-isopropylmaleate(2-) + H2O  (intracellular)
   Genes: Mext_0296 or Mext_4355 or MetaCyc_GI32_301_MONOMER or MetaCyc_GI32_4413_MONOMER

6. L-leucine:NAD+ oxidoreductase (deaminating), EC 1.4.1.9
   H(+) + NADH(2-) + NH4(+) + 4-methyl-2-oxopentanoate ⇌ L-leucine zwitterion + H2O + NAD(+)  (intracellular)
   Genes: Mext_2587 or Mext_3905 or Mext_4602

7. L-Leucine:2-oxoglutarate aminotransferase, EC 2.6.1.42, 2.6.1.6, 2.6.1.67
   4-methyl-2-oxopentanoate + L-glutamate ⇌ L-leucine zwitterion + 2-oxoglutarate  (intracellular)
   Genes: Mext_2587 or Mext_3905 or Mext_4602 or MetaCyc_GI32_2633_MONOMER

8. L-Valine:2-oxoglutarate aminotransferase, EC 2.6.1.42, 2.6.1.6
   3-methyl-2-oxobutanoate + L-glutamate ⇌ L-valine zwitterion + 2-oxoglutarate  (intracellular)
   Genes: Mext_2587 or Mext_3905 or Mext_4602 or MetaCyc_GI32_2633_MONOMER

9. L-Isoleucine:2-oxoglutarate aminotransferase, EC 2.6.1.42, 2.6.1.67
   2-oxoglutarate + L-isoleucine zwitterion ⇌ (S)-3-methyl-2-oxovalerate + L-glutamate  (intracellular)
   Genes: Mext_2587 or Mext_3905 or Mext_4602 or MetaCyc_GI32_2633_MONOMER

10. (R)-2,3-Dihydroxy-3-methylpentanoate hydro-lyase, EC 4.2.1.9
   H2O + (S)-3-methyl-2-oxovalerate ⇌ (2R,3R)-2,3-dihydroxy-3-methylpentanoate  (intracellular)
   Genes: Mext_1954 or Mext_2675 or MetaCyc_GI32_1996_MONOMER or MetaCyc_GI32_2723_MONOMER

11. (R)-2,3-Dihydroxy-3-methylpentanoate:NADP+ oxidoreductase (isomerizing), EC 1.1.1.86
   H(+) + (R)-3-hydroxy-3-methyl-2-oxopentanoate + NADPH ⇌ (2R,3R)-2,3-dihydroxy-3-methylpentanoate + NADP(+)  (intracellular)
   Genes: Mext_0285

12. (R)-2,3-Dihydroxy-3-methylbutanoate:NADP+ oxidoreductase (isomerizing), EC 1.1.1.86
   H(+) + 3-hydroxy-3-methyl-2-oxobutanoate + NADPH ⇌ NADP(+) + 2,3-dihydroxy-3-methylbutanoate  (intracellular)
   Genes: Mext_0285

13. 2,3-Dihydroxy-3-methylbutanoate hydro-lyase, EC 4.2.1.9
   2,3-dihydroxy-3-methylbutanoate ⇌ H2O + 3-methyl-2-oxobutanoate  (intracellular)
   Genes: Mext_1954 or Mext_2675 or MetaCyc_GI32_1996_MONOMER or MetaCyc_GI32_2723_MONOMER

14. acetyl-CoA:3-methyl-2-oxobutanoate C-acetyltransferase (thioester-hydrolysing, carboxymethyl-forming), EC 2.3.3.13, 4.1.3.12
   H2O + acetyl-CoA(4-) + 3-methyl-2-oxobutanoate ⇌ H(+) + CoA + (2S)-2-isopropylmalate(2-)  (intracellular)
   Genes: Mext_2674 or MetaCyc_GI32_2722_MONOMER

15. L-Valine:pyruvate aminotransferase, EC 2.6.1.66
   3-methyl-2-oxobutanoate + L-alanine zwitterion ⇌ L-valine zwitterion + pyruvate  (intracellular)
   Genes: Mext_2587 or Mext_3905 or Mext_4602

16. pyruvate:2-oxobutanoate acetaldehydetransferase (decarboxylating), EC 2.2.1.6, 4.1.3.18
   H(+) + 2-oxobutanoate + pyruvate ⇌ (S)-2-hydroxy-2-ethyl-3-oxobutanoate + CO(2)  (intracellular)
   Genes: Mext_4600 or Mext_4864 or Mext_4866 or MetaCyc_GI32_4929_MONOMER or MetaCyc_GI32_4931_MONOMER

17. (S)-2-Aceto-2-hydroxybutanoate:NADP+ oxidoreductase (isomerizing), EC 1.1.1.86, 5.4.99.3
   (S)-2-hydroxy-2-ethyl-3-oxobutanoate ⇌ (R)-3-hydroxy-3-methyl-2-oxopentanoate  (intracellular)
   Genes: Mext_0285

18. pyruvate:pyruvate acetaldehydetransferase (decarboxylating), EC 2.2.1.6, 4.1.3.18
   H(+) + 2 pyruvate ⇌ CO(2) + 2-acetyllactate  (intracellular)
   Genes: Mext_4600 or Mext_4864 or Mext_4866 or MetaCyc_GI32_4929_MONOMER or MetaCyc_GI32_4931_MONOMER

19. 2-Acetolactate methylmutase, EC 1.1.1.86, 5.4.99.3
   3-hydroxy-3-methyl-2-oxobutanoate ⇌ 2-acetyllactate  (intracellular)
   Genes: Mext_0285

20. R01652, EC 1.1.1.85
   H(+) + (2S)-2-isopropyl-3-oxosuccinate(2-) ⇌ CO(2) + 4-methyl-2-oxopentanoate  (intracellular)
   Genes: Mext_2524

21. L-Valine:NAD+ oxidoreductase(deaminating), EC 1.4.1.23, 1.4.1.9
   H(+) + NADH(2-) + NH4(+) + 3-methyl-2-oxobutanoate ⇌ L-valine zwitterion + H2O + NAD(+)  (intracellular)
   Genes: Mext_2587 or Mext_3905 or Mext_4602

22. L-Isoleucine:NAD+ oxidoreductase(deaminating), EC 1.4.1.9
   H2O + L-isoleucine zwitterion + NAD(+) ⇌ H(+) + NADH(2-) + NH4(+) + (S)-3-methyl-2-oxovalerate  (intracellular)
   Genes: Mext_2587 or Mext_3905 or Mext_4602

23. L-threonine ammonia-lyase (2-oxobutanoate-forming), EC 4.3.1.19
   NH4(+) + 2-oxobutanoate ⇌ L-threonine zwitterion  (intracellular)
   Genes: Mext_3032 or MetaCyc_GI32_3082_MONOMER

24. (R)-2-Methylmalate hydro-lyase, EC 4.2.1.35
   H2O + citraconate(2-) ⇌ D-citramalate(2-)  (intracellular)
   Genes: Mext_0296 or Mext_4355

Genes: Mext_3032, MetaCyc_GI32_3082_MONOMER, Mext_2587, Mext_3905, Mext_4602, MetaCyc_GI32_2633_MONOMER, Mext_0296, Mext_4355, Mext_2524, Mext_0285, MetaCyc_GI32_301_MONOMER, MetaCyc_GI32_4413_MONOMER, MetaCyc_GI32_2570_MONOMER, Mext_2674, MetaCyc_GI32_2722_MONOMER, Mext_1954, Mext_2675, MetaCyc_GI32_1996_MONOMER, MetaCyc_GI32_2723_MONOMER, Mext_4600, Mext_4864, Mext_4866, MetaCyc_GI32_4929_MONOMER, MetaCyc_GI32_4931_MONOMER